SRR9205872.asm1 (Gibbons-Lab/2021_microbiome_course_data): genome-scale metabolic model of an organism or community that the file does not name
File SRR9205872.asm1.xml.gz in the GitHub repository Gibbons-Lab/2021_microbiome_course_data.
Description: This model was built with CarveMe version 1.5.1

The model has 2520 reactions, 1572 metabolites and 675 genes. Metabolites by compartment: cytosol 1036, periplasm 272, extracellular space 264.
The model file names no subsystems; reactions are grouped by the subsystem or pathway that their identifiers have in BiGG, VMH, KEGG or MetaCyc, so a group may be only a fragment of its pathway.

Subsystems (reactions, genes):
- Exchange and demand reactions: 261, 0
- Transport, Inner Membrane: 203, 62
- Transport: 144, 70
- Alternate Carbon Metabolism: 130, 102
- Nucleotide Salvage Pathway: 123, 62
- Cofactor and Prosthetic Group Biosynthesis: 123, 102
- Glycerophospholipid metabolism: 106, 17
- PHAs Metabolism: 95, 3
- Transport, Outer Membrane Porin: 89, 4
- Inorganic Ion Transport and Metabolism: 55, 42
- Amino Acid Metabolism: 53, 22
- Reactions with no subsystem: 46, 32
- Nucleotide Metabolism: 45, 16
- Cell Envelope Biosynthesis: 44, 31
- Transport, Outer Membrane: 38, 8
- Fatty Acid Metabolism: 33, 9
- Transport, extracellular: 32, 18
- Murein Recycling: 30, 13
- Arginine and proline metabolism: 30, 19
- Membrane Lipid Metabolism: 28, 11
- Purine and Pyrimidine Biosynthesis: 28, 28
- Methionine Metabolism: 28, 17
- Glycolysis / Gluconeogenesis: 28, 42
- Oxidative Phosphorylation: 27, 36
- Cofactor and Prosthetic Group Metabolism: 21, 25
- Tyrosine, Tryptophan, and Phenylalanine Metabolism: 21, 24
- Valine, leucine, and isoleucine metabolism: 20, 20
- Pyrimidine metabolism: 20, 7
- Folate Metabolism: 18, 20
- Transport, solvent extrusion: 18, 8
- Histidine metabolism: 18, 18
- Amino acids and related molecules: 17, 12
- Threonine and Lysine Metabolism: 17, 20
- Cysteine Metabolism: 16, 24
- Pyruvate metabolism: 16, 21
- Butanoate metabolism: 15, 14
- Citric Acid Cycle: 15, 17
- Pentose phosphate pathway: 15, 16
- Glycine and Serine Metabolism: 14, 18
- Murein Biosynthesis: 12, 5
- Purine metabolism: 11, 6
- ATP-driven transport: 11, 7
- Xenobiotic tolerance: 11, 2
- Alanine and Aspartate Metabolism: 10, 14
- Central Metabolism: 8, 11
- Fructose and mannose metabolism: 8, 7
- Carbohydrate Metabolism: 8, 4
- Nitrogen metabolism: 8, 7
- Carbohydrates and related molecules: 8, 5
- Iron uptake and metabolism: 8, 4
- Valine, leucine and isoleucine degradation: 8, 5
- Glutamate metabolism: 8, 12
- Metabolite Repair: 8, 2
- Alternate Carbon, Levulinate Metabolism: 7, 2
- Methylglyoxal Metabolism: 7, 10
- Vitamins and Cofactor Biosynthesis: 7, 4
- Nucleotides: 7, 6
- Lipid Metabolism: 7, 4
- Glycine, serine and threonine metabolism: 7, 9
- Starch and sucrose metabolism: 7, 8
- Fatty acid activation: 7, 6
- Transport, ABC system: 6, 5
- Fatty Acid Degradation: 6, 7
- Aromatic Compound degradation: 6, 2
- NAD Metabolism: 6, 5
- Polyprenyl Metabolism: 6, 4
- Aromatic Compounds Degradation, B Ketoadipate pathway: 5, 0
- 4 hydroxyphenylacetate catabolism: 5, 1
- Lysine biosynthesis: 5, 5
- Propanoate metabolism: 5, 2
- Transport of unknown mechanism: 5, 0
- Redox Metabolism: 5, 4
- Lysine metabolism: 5, 1
- Secondary transporters: 5, 5
- Folate biosynthesis: 5, 4
- Xylan Metabolism: 5, 4
- Nucleotides and nucleic acids: 4, 3
- Lipids: 4, 6
- Selenoamino acid metabolism: 4, 5
- Thiamine metabolism: 4, 3
- Alginate biosynthesis: 4, 2
- Heavy Metal Tolerance: 4, 1
- Galactose metabolism: 4, 2
- Glyoxylate and dicarboxylate metabolism: 4, 6
- Glyoxylate Metabolism: 4, 4
- Sterol Biosynthesis: 4, 1
- Fatty acid synthesis: 4, 6
- TCA cycle: 4, 9
- Energy Production and Conversion: 4, 3
- Anaplerotic Reactions: 4, 4
- Riboflavin metabolism: 3, 4
- Phenylalanine, tyrosine and tryptophan biosynthesis: 3, 4
- Membrane bioenergetics: 3, 3
- One carbon pool by folate: 3, 4
- Pyrimidine catabolism: 3, 4
- Terpenoid backbone biosynthesis: 3, 3
- Stickland Reaction: 3, 2
- Channel-type facilitator: 3, 3
- Mannan Metabolism: 3, 1
- Inositol phosphate metabolism: 3, 3
- Pantothenate and CoA biosynthesis: 2, 2
- Ubiquinone and other terpenoid-quinone biosynthesis: 2, 1
- Benzoate degradation: 2, 1
- aminophosphonate metabolism: 2, 2
- Phosphonate and phosphinate metabolism: 2, 2
- Coenzymes and prosthetic groups: 2, 2
- Purine metabolism (De novo): 2, 2
- Other Amino Acid Metabolism: 2, 3
- beta-Alanine metabolism: 2, 3
- Sulfur metabolism: 2, 2
- Pentose and glucuronate interconversions: 2, 2
- Alanine, aspartate and glutamate metabolism: 2, 2
- Nicotinate and nicotinamide metabolism: 2, 1
- Glucan Metabolism: 2, 2
- Tyrosine metabolism: 2, 1
- Respiratory chain: 2, 6
- Cell Wall/Membrane/Envelope Metabolism: 2, 2
- Biomass and maintenance functions: 2, 2
- Gluconeogenesis: 2, 1
- Inorganic polyphosphates metabolism: 2, 1
- Vitamin B6 metabolism: 2, 2
- Aminosugar metabolism: 2, 5
- 1 2 Propanediol Catabolism: 1, 0
- Cofactor and Prosthetic Group Biosynthesis, Thiamine Metabolism: 1, 0
- Alternate Carbon, Butanediol Metabolism: 1, 1
- Vitamins & Cofactor Biosynthesis: 1, 0
- Amino acid metabolism: Cysteine and Methionine metabolism: 1, 1
- IMP Biosynthesis: 1, 2
- Glycerolipid metabolism: 1, 4
- Ubiquinone Biosynthesis: 1, 1
- Cell Envelope Biosynthesis, Cellulose Metabolism: 1, 1
- Alternate Carbon and Nitrogen source, Nucleotide Metabolism: 1, 0
- Other function: 1, 1
- Alternate Carbon and Nitrogen source, Amines and Polyamines Metabolism: 1, 1
- Alternate Carbon and Nitrogen source, D Amino acids Metabolism: 1, 0
- Pyrimidine Biosynthesis: 1, 1
- Methionine Salvage: 1, 0
- Energy Metabolism: 1, 2
- Phosphate and sulfur: 1, 0
- Cholesterol metabolism: 1, 3
- Vitamin B12 and protoheme metabolism: 1, 1
- Putative Transporters: 1, 1
- Alternate Carbon, Ascorbate and Aldarate Metabolism: 1, 0
- Photorespiration/Glyoxylate Degredation: 1, 1
- Glutathione metabolism: 1, 2
- Teichoic acid biosynthesis: 1, 1
- Sulfite metabolism: 1, 0
- Citrate cycle (TCA cycle): 1, 1
- Fatty acid elongation: 1, 5
- Laminarine Metabolism: 1, 2
- Membrane Metabolism: 1, 1
- Photosynthesis: 1, 1
- Cofactor and Prosthetic Group Biosynthesis, Terpenoid backbone biosynthesis: 1, 1
- Cofactor biosynthesis: Folate biosynthesis: 1, 1
- Other: 1, 0
- Nitrite metabolism: 1, 1
- Aromatic Acid Breakdown: 1, 1
- Porphyrin and chlorophyll metabolism: 1, 1
- Phenylalanine metabolism: 1, 0
- CoA Biosynthesis: 1, 1
- Translation: 1, 1
- Pyridoxine Metabolism: 1, 1
- Raffinose Metabolism: 1, 2
- ROS Detoxification: 1, 1
- Glycogen and sucrose metabolism: 1, 1
- Oxidoreduction of electron transfer metabolites: 1, 0
- FUM transport: 1, 1
- Thiamin Biosynthesis: 1, 1
- Tryptophan metabolism: 1, 2

Biomass reaction Biomass reaction: 0.000223 10-Formyltetrahydrofolate + 0.513689 L-Alanine + 0.000223 S-Adenosyl-L-methionine + 0.295792 L-Arginine + 0.241055 L-Asparagine + 0.241055 L-Aspartate + 54.1248 ATP + 0.005205 Calcium + 0.005205 Chloride + 0.000576 Coenzyme A + 0.0001 Co2+ + 0.133508 CTP + 0.000709 Copper + 0.09158 L-Cysteine + 0.026166 DATP + 0.027017 DCTP + 0.027017 DGTP + 0.026166 DTTP + 0.000223 Flavin adenine dinucleotide oxidized + 0.006715 Fe2+ + 0.007808 Iron (Fe3+) + 0.26316 L-Glutamine + 0.26316 L-Glutamate + 0.612638 Glycine + 0.215096 GTP + 48.6015 H2O + 0.094738 L-Histidine + 0.290529 L-Isoleucine + 0.195193 Potassium + 0.450531 L-Leucine + 0.343161 L-Lysine + 0.153686 L-Methionine + 0.008675 Magnesium + 0.000223 5,10-Methylenetetrahydrofolate + 0.000691 Manganese + 0.0001 Menaquinol 8 + 0.001831 Nicotinamide adenine dinucleotide + 0.000447 Nicotinamide adenine dinucleotide phosphate + 0.185265 L-Phenylalanine + 0.221055 L-Proline + 0.000223 Pyridoxal 5'-phosphate + 0.000223 Riboflavin C17H20N4O6 + 0.215792 L-Serine + 0.004338 Sulfate + 0.000223 5,6,7,8-Tetrahydrofolate + 0.000223 Thiamine diphosphate + 0.253687 L-Threonine + 0.056843 L-Tryptophan + 0.137896 L-Tyrosine + 0.1 Undecaprenyl-diphospho-N-acetylmuramoyl-(N-acetylglucosamine)-L-ala-D-glu-meso-2,6-diaminopimeloyl-D-ala-D-ala + 0.144104 UTP + 0.423162 L-Valine + 0.000341 Zinc => 53.95 ADP + 53.95 H+ + 53.9457 Phosphate + 0.773903 Diphosphate